1720313.0 (lanl/friendlyNets): Ubiquinone and other terpenoid-quinone biosynthesis
Organism: Bittarella massiliensis (ex Durand et al. 2017)
11 reactions and 4 genes.
The model file names no subsystems; reactions are grouped by the subsystem or pathway that their identifiers have in BiGG, VMH, KEGG or MetaCyc, so a group may be only a fragment of its pathway.

- 2-Oxoglutarate + L-Tyrosine <-> L-Glutamate + p-hydroxyphenylpyruvate in the cytosol. L-Tyrosine:2-oxoglutarate aminotransferase (EC 2.6.1.1, 2.6.1.5, 2.6.1.57), encoded by WP_073260915.1 or WP_243147967.1 or WP_021660528.1 or WP_243147937.1.
- Chorismate -> 4-Hydroxybenzoate + Pyruvate in the cytosol. chorismate pyruvate-lyase (4-hydroxybenzoate-forming) (EC 4.1.3.40), no gene assigned.
- 4-Hydroxybenzoate + Farnesylfarnesylgeraniol -> 3-Octaprenyl-4-hydroxybenzoate + PPi + H+ in the cytosol. all-trans-octaprenyl-diphosphate:4-hydroxybenzoate 3-octaprenyltransferase (EC 2.5.1.-, 2.5.1.39), no gene assigned.
- Chorismate -> Isochorismate in the cytosol. Chorismate hydroxymutase (EC 5.4.4.2, 5.4.99.6), no gene assigned.
- Isochorismate + 2-Oxoglutarate + H+ -> CO2 + 2-Succinyl-5-enolpyruvyl-6-hydroxy-3-cyclohexene-1-carboxylate in the cytosol. 2-succinyl-5-enolpyruvyl-6-hydroxy-3-cyclohexene-1-carboxylate synthase (EC 2.2.1.9), no gene assigned.
- 2-Succinyl-5-enolpyruvyl-6-hydroxy-3-cyclohexene-1-carboxylate -> SHCHC + Pyruvate in the cytosol. 2-succinyl-6-hydroxy-2,4-cyclohexadiene-1-carboxylate synthase (EC 4.2.99.20), no gene assigned.
- SHCHC -> H2O + Succinylbenzoate in the cytosol. (1R,6R)-6-hydroxy-2-succinylcyclohexa-2,4-diene-1-carboxylate hydrolyase (2-succinylbenzoate-forming) (EC 4.2.1.113), no gene assigned.
- Succinylbenzoate + ATP + CoA -> PPi + AMP + H+ + Succinylbenzoyl-CoA in the cytosol. O-Succinylbenzoate:CoA ligase (AMP-forming) (EC 6.2.1.26), no gene assigned.
- 2-Octaprenyl-6-methoxyphenol + NADPH + O2 -> H2O + NADP + H+ + 2-Octaprenyl-6-methoxy-1,4-benzoquinone in the cytosol. rxn03396 (EC 1.14.13.-), no gene assigned.
- 2-Octaprenyl-6-methoxy-1,4-benzoquinone + S-Adenosyl-L-methionine -> 2-Octaprenyl-3-methyl-6-methoxy-1,4-benzoquinone + S-Adenosyl-homocysteine + H+ in the cytosol. rxn03397_c0 (EC 2.1.1.201), no gene assigned.
- NADPH + O2 + H+ + 2-Octaprenyl-3-methyl-6-methoxy-1,4-benzoquinone -> 2-Octaprenyl-3-methyl-5-hydroxy-6-methoxy-1,4-benzoquinone + H2O + NADP in the cytosol. 2-Octaprenyl-3-methyl-6-methoxy-1,4-benzoquinone ,NADPH2:oxygen oxidoreductase (EC 1.14.13.-), no gene assigned.